Pathway: Propanoate metabolism - Cellulomonas sp. PSBB021
KEGG pathway cez00640
Organism: Cellulomonas sp. PSBB021 (Prokaryotes > Bacteria > Actinomycetota > Cellulomonas)
Genes are placed on KEGG's reference pathway by orthology. The organism may not use every step.
Class: Metabolism > Carbohydrate metabolism

Reactions
  Propanoyl-CoA <=> Propenoyl-CoA. Propanoyl-CoA + Oxygen <=> Propenoyl-CoA + Hydrogen peroxide (R12356, EC 1.3.3.6). Catalysed by acyl-CoA oxidase: CBP52_10785.
  Propanoyl-CoA => (S)-Methylmalonyl-CoA. ATP + Propanoyl-CoA + HCO3- <=> ADP + Orthophosphate + (S)-Methylmalonyl-CoA (R01859, EC 6.4.1.3). Catalysed by acetyl-CoA/propionyl-CoA/long-chain acyl-CoA carboxylase, biotin carboxylase, biotin carboxyl carrier protein: CBP52_00580; propionyl-CoA/long-chain acyl-CoA carboxylase carboxyl transferase subunit: CBP52_00615.
  Propanoyl-CoA <=> Propionyladenylate. Propionyladenylate + CoA <=> AMP + Propanoyl-CoA (R00926, EC 6.2.1.1). Catalysed by acetyl-CoA synthetase: CBP52_10305.
  Propionyladenylate <=> Propanoate. ATP + Propanoate <=> Diphosphate + Propionyladenylate (R01354, EC 6.2.1.1). Catalysed by acetyl-CoA synthetase: CBP52_10305.
  Propanoyl phosphate <=> Propanoyl-CoA. Propanoyl-CoA + Orthophosphate <=> Propanoyl phosphate + CoA (R00921, EC 2.3.1.8). Catalysed by phosphate acetyltransferase: CBP52_09030.
  2-Oxobutanoate <=> Propanoyl-CoA. 2-Oxobutanoate + CoA <=> Propanoyl-CoA + Formate (R06987, EC 2.3.1.54). Catalysed by formate C-acetyltransferase: CBP52_05715.
  Thiamin diphosphate + 2-Oxobutanoate => 2-(alpha-Hydroxypropyl)thiamine diphosphate. 2-Oxobutanoate + Thiamin diphosphate <=> 2-(alpha-Hydroxypropyl)thiamine diphosphate + CO2 (R10996, EC 1.2.4.4). Catalysed by 2-oxoisovalerate dehydrogenase E1 component subunit alpha: CBP52_13315; 2-oxoisovalerate dehydrogenase E1 component subunit beta: CBP52_13310.
  2-(alpha-Hydroxypropyl)thiamine diphosphate + Enzyme N6-(lipoyl)lysine <=> Enzyme N6-(S-propyldihydrolipoyl)lysine + Thiamin diphosphate (R10997, EC 1.2.4.4). Catalysed by 2-oxoisovalerate dehydrogenase E1 component subunit alpha: CBP52_13315; 2-oxoisovalerate dehydrogenase E1 component subunit beta: CBP52_13310.
  Enzyme N6-(S-propyldihydrolipoyl)lysine => Enzyme N6-(dihydrolipoyl)lysine + Propanoyl-CoA. Propanoyl-CoA + Enzyme N6-(dihydrolipoyl)lysine <=> CoA + Enzyme N6-(S-propyldihydrolipoyl)lysine (R10998, EC 2.3.1.168). Catalysed by 2-oxoisovalerate dehydrogenase E2 component (dihydrolipoyl transacylase): CBP52_13305.
  Enzyme N6-(dihydrolipoyl)lysine => Enzyme N6-(lipoyl)lysine. Enzyme N6-(dihydrolipoyl)lysine + NAD+ <=> Enzyme N6-(lipoyl)lysine + NADH + H+ (R07618, EC 1.8.1.4). Catalysed by dihydrolipoyl dehydrogenase: CBP52_06215.
  Propanoate <=> Propanoyl phosphate. ATP + Propanoate <=> ADP + Propanoyl phosphate (R01353, EC 2.7.2.1). Catalysed by acetate kinase: CBP52_09035.
  Acetyl-CoA => Malonyl-CoA. ATP + Acetyl-CoA + HCO3- <=> ADP + Orthophosphate + Malonyl-CoA (R00742, EC 6.4.1.2). Catalysed by acetyl-CoA/propionyl-CoA/long-chain acyl-CoA carboxylase, biotin carboxylase, biotin carboxyl carrier protein: CBP52_00580.
  Succinate <=> Succinyl-CoA. ATP + Succinate + CoA <=> ADP + Orthophosphate + Succinyl-CoA (R00405, EC 6.2.1.5). Catalysed by succinyl-CoA synthetase alpha subunit: CBP52_08905; succinyl-CoA synthetase beta subunit: CBP52_08910.
  2-Hydroxybutanoic acid <=> 2-Oxobutanoate. 2-Hydroxybutanoic acid + NAD+ <=> 2-Oxobutanoate + NADH + H+ (R01000, EC 1.1.1.27). Catalysed by L-lactate dehydrogenase: CBP52_16280, CBP52_03200.
